Listeria_monocytogenes_SLCC_2540 (opencobra/cobratoolbox): Thiamine metabolism
Organism: Listeria monocytogenes
4 reactions and 6 genes.

reaction | equation | compartment | EC | gene rule | PMID
HETZK: hydroxyethylthiazole kinase | ATP + 4-Methyl-5-(2-hydroxyethyl)-thiazole -> H+ + ADP + 4-Methyl-5-(2-phosphoethyl)-thiazole | cytosol | 2.7.1.50 | 879089.6.peg.328 | -
TMPPP: thiamine-phosphate diphosphorylase | H+ + 4-Methyl-5-(2-phosphoethyl)-thiazole + 2-Methyl-4-amino-5-hydroxymethylpyrimidine diphosphate -> Diphosphate + Thiamin monophosphate | cytosol | 2.5.1.3 | 879089.6.peg.330 | -
THZPSN: thiazole phosphate synthesis | ATP + L-cysteine + 1-deoxy-D-xylulose 5-phosphate + L-tyrosine -> H2O + H+ + CO2 + AMP + Diphosphate + L-alanine + 4-Methyl-5-(2-phosphoethyl)-thiazole + 4-Hydroxy-benzyl alcohol | cytosol | - | 879089.6.peg.1594 or 879089.6.peg.1674 or 879089.6.peg.2097 | -
TMDPK: Thiamin pyrophosphokinase (EC 2.7.6.2) | ATP + Thiamin -> H+ + Thiamine diphosphate + AMP | cytosol | 2.7.6.2 | 879089.6.peg.1899 | -

Genes: 879089.6.peg.328, 879089.6.peg.1594, 879089.6.peg.1674, 879089.6.peg.2097, 879089.6.peg.1899, 879089.6.peg.330